1298595.6 (emmamglass/ProbioticsAndWomensHealth): Lipopolysaccharide biosynthesis
Organism: Veillonella rogosae JCM 15642
18 reactions and 22 genes.
The model file names no subsystems; reactions are grouped by the subsystem or pathway that their identifiers have in BiGG, VMH, KEGG or MetaCyc, so a group may be only a fragment of its pathway.
The model names genes by KEGG entries, such as hmc:HYPMC_2860. These are probably homologs, not this organism's own genes.

reaction | equation | compartment | EC | gene rule | PMID
Udp-2,3-Bis(3-Hydroxytetradecanoyl)Glucosamine:2,3-Bis-(3-Hydroxytetradecanoyl)-Alpha-D-Glucosaminyl-1-Phosphate 2,3-Bis(3-Hydroxytetradecanoyl)-Glucosaminyltransferase | Lipid X + UDP-2,3-bis(3-hydroxytetradecanoyl)glucosamine <-> Lipid A disaccharide + UDP | cytosol | 2.4.1.182 | hmc:HYPMC_2860 or vdn:NCTC11831_01403 or bacc:BRDCF_p905 | -
Lipid-A 4'-Kinase | ATP + Lipid A disaccharide <-> ADP + H+ + Lipid IV(A) | cytosol | 2.7.1.130 | vpr:Vpar_0541 | -
Cmp-3-Deoxy-D-Manno-Oct-2-Ulosonate:Lipid Iva 3-Deoxy-D-Manno-Oct-2-Ulosonate Transferase | CMP-KDO + Lipid IV(A) <-> KDO-lipid IV(A) + CMP + H+ | cytosol | 2.4.99.12 | hhl:Halha_2401 or vpr:Vpar_0540 or hor:Hore_18890 | -
Cmp-3-Deoxy-D-Manno-Oct-2-Ulosonate:(Kdo)-Lipid Iva 3-Deoxy-D-Manno-Oct-2-Ulosonate Transferase | KDO-lipid IV(A) + CMP-KDO <-> kdo2-lipid iva + CMP + H+ | cytosol | 2.4.99.13 | hhl:Halha_2401 or vpr:Vpar_0540 or hor:Hore_18890 | -
LAUROYLACYLTRAN-RXN | kdo2-lipid iva + Dodecanoyl-ACP <-> Lauroyl-KDO2-lipid IV(A) + ACP | cytosol | 2.3.1.-, 2.3.1.241 | vpr:Vpar_0546 or vpr:Vpar_0532 | -
(3R)-3-Hydroxymyristoyl-[Acyl-Carrier Protein]:Udp-3-O-[(3R)-3-Hydroxymyristoyl]-Alpha-D-Glucosamine N-Acetyltransferase | UDP-2,3-bis(3-hydroxytetradecanoyl)glucosamine + ACP <-> UDP-3-O-(beta-hydroxymyristoyl)-D-glucosamine + HMA | cytosol | 2.3.1.191 | tra:Trad_0316 or vdn:NCTC11831_01409 | -
LpxC deacetylase | H2O + UDP-3-O-(beta-hydroxymyristoyl)-N-acetylglucosamine <-> Acetate + UDP-3-O-(beta-hydroxymyristoyl)-D-glucosamine | cytosol | 3.5.1.108 | vpr:Vpar_0533 | -
(R)-3-Hydroxytetradecanoly-[Acyl-Carrier-Protein]:Udp-N-Acetyl-Glucosamine 3-O-(3-Hydroxytetradecanoyl)Transferase | UDP-N-acetylglucosamine + H+ + HMA <-> UDP-3-O-(beta-hydroxymyristoyl)-N-acetylglucosamine + ACP | cytosol | 2.3.1.129 | vpr:Vpar_0535 | -
2-Dehydro-3-deoxy-D-octonate-8-phosphate | H2O + Phosphoenolpyruvate + D-Arabinose5-phosphate -> 3-Deoxy-D-manno-octulosonate8-phosphate + Phosphate | cytosol | 2.5.1.55, 4.1.2.16 | vpr:Vpar_0543 | -
3-Deoxy-Manno-Octulosonate-8-Phosphatase | H2O + 3-Deoxy-D-manno-octulosonate8-phosphate -> Phosphate + KDO | cytosol | 3.1.3.45 | era:ERE_05920 or vdn:NCTC11831_01396 | -
CTP:3-deoxy-D-manno-octulosonate cytidylyltransferase | KDO + CTP -> CMP-KDO + PPi + H+ | cytosol | 2.7.7.38 | vdn:NCTC11831_01399 or lyj:FKV23_08795 | -
D-Glycero-Alpha-D-Manno-Heptose 1,7-Bisphosphate 7-Phosphohydrolase | (5R)-5-[(1R)-1-hydroxy-2-(phosphonatooxy)ethyl]-1-O-phosphonato-alpha-D-lyxopyranose + H2O <-> 1-O-phosphonato-D-glycero-alpha-D-manno-heptopyranose + Phosphate | cytosol | 3.1.3.83 | vdn:NCTC11831_01190 | -
sedoheptulose 7-phosphate isomerase | Sedoheptulose7-phosphate <-> D-Glycero-D-manno-heptose7-phosphate | cytosol | 5.3.1.28 | vdn:NCTC11831_01193 | -
D-glycero-D-manno-heptose 7-phosphate kinase | D-Glycero-D-manno-heptose7-phosphate + ATP <-> ADP + H+ + D-Glycero-D-manno-heptose1-7-bisphosphate | cytosol | 2.7.1.167 | vpr:Vpar_0756 | -
D-Glycero-Beta-D-Manno-Heptose 1,7-Bisphosphate 7-Phosphohydrolase | D-Glycero-D-manno-heptose1-7-bisphosphate + H2O <-> D-Glycero-D-manno-heptose1-phosphate + Phosphate | cytosol | 3.1.3.82 | vdn:NCTC11831_01190 | -
D-glycero-D-manno-hepose 1-phosphate adenyltransferase | ATP + D-Glycero-D-manno-heptose1-phosphate -> PPi + ADP-D-glycero-D-manno-heptose | cytosol | 2.7.7.70 | vpr:Vpar_0756 | -
ADP-D-glycero-D-manno-heptose 6-epimerase | ADP-D-glycero-D-manno-heptose <-> ADP-L-glycero-D-manno-heptose | cytosol | 5.1.3.20 | vpr:Vpar_0757 | -
D-glycero-alpha-D-manno-heptose 7-phosphate aldose-ketose-isomerase | Sedoheptulose7-phosphate <-> (5R)-5-[(1R)-1-hydroxy-2-(phosphonatooxy)ethyl]-alpha-D-lyxopyranose | cytosol | 5.3.1.28 | vdn:NCTC11831_01193 | -

Genes: tra:Trad_0316, vdn:NCTC11831_01409, vdn:NCTC11831_01399, lyj:FKV23_08795, hmc:HYPMC_2860, vdn:NCTC11831_01403, bacc:BRDCF_p905, vpr:Vpar_0535, vpr:Vpar_0541, vpr:Vpar_0757, hhl:Halha_2401, vpr:Vpar_0540, hor:Hore_18890, vpr:Vpar_0543, vdn:NCTC11831_01190, vpr:Vpar_0546, vpr:Vpar_0532, vpr:Vpar_0533, vpr:Vpar_0756, era:ERE_05920, vdn:NCTC11831_01396, vdn:NCTC11831_01193